glucosylglycerol biosynthesis in an organism or community that the file does not name
Subsystem of output_orthofinder_from_CFT073 (PaulineGHG/aucomana), a genome-scale metabolic model of an organism or community that the file does not name. It holds 3 reactions and 3 genes.

reaction | equation | compartment | EC | gene rule | PMID
Glucose-1-phosphate adenylyltransferase | H+ + ATP + α-D-glucopyranose 1-phosphate → ADP-α-D-glucose + diphosphate | cytosol | - | UTI89_C3939 | -
Glycerol-3-phosphate dehydrogenase (NAD(P)+) | glycerone phosphate + NAD(P)H + H+ → sn-glycerol 3-phosphate + NAD(P)+ | cytosol | - | UTI89_C4149 | -
Phosphoglucomutase | α-D-glucopyranose 1-phosphate ⇌ D-glucopyranose 6-phosphate | cytosol | - | UTI89_C0693 | -

Genes: UTI89_C3939, UTI89_C4149, UTI89_C0693